model (O2U/Lepto-Gluc-Metab): Citrate cycle (TCA cycle)
Organism: an organism or community that the file does not name
4 reactions and 10 genes.
The model file names no subsystems; reactions are grouped by the subsystem or pathway that their identifiers have in BiGG, VMH, KEGG or MetaCyc, so a group may be only a fragment of its pathway.
The model names genes by KEGG entries, such as lbj:LBJ_2273. These are probably homologs, not this organism's own genes.

- ADP + Phosphate + Succinyl-CoA => ATP + CoA + Succinate in the cytosol. Succinate Thiokinase (EC 6.2.1.5), encoded by lbj:LBJ_2273 or lbj:LBJ_2274.
- Succinate + Q => Fumarate + QH2 in the cytosol. Complex_II (EC 1.3.5.1), encoded by caba:SBC2_75270 or lbj:LBJ_1503 or lbj:LBJ_1505 or lbj:LBJ_1504.
- H2O + Acetyl-CoA + Oxaloacetate => Citrate + CoA + H+ in the cytosol. Citrate Synthase (EC 2.3.3.1, 2.3.3.16, 2.3.3.3), encoded by lbj:LBJ_0747 or lbj:LBJ_2538.
- NADP + Isocitrate => NADPH + H+ + Oxalosuccinate in the cytosol. Isocitrate:Nadp+ Oxidoreductase (EC 1.1.1.42), encoded by lbj:LBJ_2800 or lbj:LBJ_0210.